Path2Models BMID000000140567: Streptomycin biosynthesis
Organism: Mycoplasma hyopneumoniae (strain 232)
2 reactions and 3 genes.
The model assigns no subsystems; reactions are grouped by the KEGG pathway of their KEGG reaction, so a group may be only a fragment of its pathway. Arrows are two-way because the pipeline did not curate directions.

reaction | equation | compartment | EC | gene rule | PMID
ATP:D-glucose 6-phosphotransferase | H(+) + beta-D-glucose 6-phosphate(2-) + ADP <-> ATP + D-glucopyranose | intracellular | 2.7.1.1, 2.7.1.2 | mhp515 | -
myo-Inositol:NAD+ 2-oxidoreductase | H(+) + NADH(2-) + 2,4,6/3,5-pentahydroxycyclohexanone <-> myo-inositol + NAD(+) | intracellular | 1.1.1.18 | mhp144 or mhp150 | -

Genes: mhp515, mhp144, mhp150